Pentose phosphate pathway - Delftia sp. UGAL515B_04
KEGG pathway delu00030
Organism: Delftia sp. UGAL515B_04 (Prokaryotes > Bacteria > Betaproteobacteria > Delftia)
Genes are placed on KEGG's reference pathway by orthology. The organism may not use every step.
Only part of this genome's gene assignments is listed here.
Class: Metabolism > Carbohydrate metabolism

The pentose phosphate pathway is a process of glucose turnover that produces NADPH as reducing equivalents and pentoses as essential parts of nucleotides. There are two different phases in the pathway. One is irreversible oxidative phase in which glucose-6P is converted to ribulose-5P by oxidative decarboxylation, and NADPH is generated. The other is reversible non-oxidative phase in which phosphorylated sugars are interconverted to generate xylulose-5P, ribulose-5P, and ribose-5P. Phosphoribosyl pyrophosphate (PRPP) formed from ribose-5P is an activated compound used in the biosynthesis of histidine and purine/pyrimidine nucleotides. This pathway map also shows the Entner-Doudoroff pathway where 6-P-gluconate is dehydrated and then cleaved into pyruvate and glyceraldehyde-3P.

## Reactions
D-Ribulose 5-phosphate <=> D-Ribose 5-phosphate. D-Ribose 5-phosphate <=> D-Ribulose 5-phosphate (R01056, EC 5.3.1.6). Catalysed by ribose 5-phosphate isomerase A: rpiA (OK021_19405).
6-Phospho-D-gluconate => 2-Dehydro-3-deoxy-6-phospho-D-gluconate. 6-Phospho-D-gluconate <=> 2-Dehydro-3-deoxy-6-phospho-D-gluconate + H2O (R02036, EC 4.2.1.12). Catalysed by phosphogluconate dehydratase: edd (OK021_20390).
D-Gluconic acid => 6-Phospho-D-gluconate. ATP + D-Gluconic acid <=> ADP + 6-Phospho-D-gluconate (R01737, EC 2.7.1.12). Catalysed by gluconokinase: OK021_20410.
D-Gluconic acid <=> 2-Keto-D-gluconic acid. D-Gluconic acid + NADP+ <=> 2-Keto-D-gluconic acid + NADPH + H+ (R01739, EC 1.1.1.215). Catalysed by glyoxylate/hydroxypyruvate/2-ketogluconate reductase: OK021_16055.

## Modules complete in this genome
Pentose phosphate pathway, non-oxidative phase, fructose-6P => ribose-5P (M00007)
